all_models_refined (auz107/DS_Lab): Glycerophospholipid metabolism
Organism: Scheffersomyces stipitis
41 reactions and 33 genes.

reaction | equation | compartment | EC | gene rule | PMID
sn-Glycerol-3-phosphate:NAD+ 2-oxidoreductase | Glycerone phosphate_C3H7O6P + NADH_C21H29N7O14P2 + H+_H => NAD+_C21H28N7O14P2 + sn-Glycerol 3-phosphate_C3H9O6P | several | - | PICST_83071 | -
CDP-diacylglycerol:sn-glycerol-3-phosphate 3-phosphatidyltransferase | sn-Glycerol 3-phosphate_C3H9O6P + CDP-diacylglycerol_C14H19N3O15P2R2 => CMP_C9H14N3O8P + Phosphatidylglycerophosphate_C8H14O13P2R2 | several | - | PICST_63914 | -
CDP-diacylglycerol:L-serine 3-phosphatidyltransferase | L-Serine_C3H7NO3 + CDP-diacylglycerol_C14H19N3O15P2R2 <=> CMP_C9H14N3O8P + Phosphatidylserine_C8H12NO10PR2 | several | - | PICST_51913 | -
Phsophatidyl-L-serine carboxy-lyase | Phosphatidylserine_C8H12NO10PR2 => CO2_CO2 + Phosphatidylethanolamine_C7H12NO8PR2 | several | - | PICST_40695 | -
S-Adenosyl-L-methionine:phosphatidylethanolamine N-methyltransferase | S-Adenosyl-L-methionine_C15H22N6O5S + Phosphatidylethanolamine_C7H12NO8PR2 => S-Adenosyl-L-homocysteine_C14H20N6O5S + Phosphatidyl-N-methylethanolamine_C8H14NO8PR2 | several | - | PICST_57055 | -
S-Adenosyl-L-methionine:phosphatidylethanolamine N-methyltransferase | S-Adenosyl-L-methionine_C15H22N6O5S + Phosphatidyl-N-methylethanolamine_C8H14NO8PR2 => S-Adenosyl-L-homocysteine_C14H20N6O5S + Phosphatidyl-N-dimethylethanolamine_C9H16NO8PR2 | several | - | PICST_57055 | -
S-Adenosyl-L-methionine:phosphatidyl-N-methylethanolamine N-methyltransferase | S-Adenosyl-L-methionine_C15H22N6O5S + Phosphatidyl-N-dimethylethanolamine_C9H16NO8PR2 => S-Adenosyl-L-homocysteine_C14H20N6O5S + Phosphatidylcholine_C10H18NO8PR2 | several | - | PICST_57055 | -
1-Acyl-sn-glycero-3-phosphocholine acylhydrolase | H2O_H2O + Phosphatidylcholine_C10H18NO8PR2 => 0.1265 (9Z,12Z,15Z)-Octadecatrienoic acid_C18H30O2 + 0.167 Hexadecanoic acid_C16H32O2 + 0.0305 Octadecanoic acid_C18H36O2 + 0.3415 (9Z)-Octadecenoic acid_C18H34O2 + 0.293 (9Z,12Z)-Octadecadienoic acid_C18H32O2 + 1-Acyl-sn-glycero-3-phosphocholine_C9H20NO7PR | several | - | PICST_48846 or PICST_62092 or PICST_69971 or PICST_81360 or PICST_82807 | -
1-Acyl-sn-glycero-3-phosphocholine acylhydrolase | H2O_H2O + 1-Acyl-sn-glycero-3-phosphocholine_C9H20NO7PR => 0.1265 (9Z,12Z,15Z)-Octadecatrienoic acid_C18H30O2 + 0.167 Hexadecanoic acid_C16H32O2 + 0.0305 Octadecanoic acid_C18H36O2 + 0.3415 (9Z)-Octadecenoic acid_C18H34O2 + 0.293 (9Z,12Z)-Octadecadienoic acid_C18H32O2 + sn-glycero-3-Phosphocholine_C8H21NO6P | several | - | - | -
sn-Glycero-3-phosphocholine glycerophosphohydrolase | H2O_H2O + sn-glycero-3-Phosphocholine_C8H21NO6P => Choline_C5H14NO + sn-Glycerol 3-phosphate_C3H9O6P | several | - | PICST_35844 | -
ATP:choline phosphotransferase | ATP_C10H16N5O13P3 + Choline_C5H14NO => ADP_C10H15N5O10P2 + Choline phosphate_C5H15NO4P | several | - | PICST_28965 | -
CTP:choline-phosphate cytidylyltransferase | CTP_C9H16N3O14P3 + Choline phosphate_C5H15NO4P => Diphosphate_P2H4O7 + CDP-choline_C14H26N4O11P2 | several | - | PICST_31198 | -
CDP-choline:1,2-diacyl-sn-glycerol cholinephosphotransferase | 1,2-Diacyl-sn-glycerol_C5H6O5R2 + CDP-choline_C14H26N4O11P2 => CMP_C9H14N3O8P + Phosphatidylcholine_C10H18NO8PR2 | several | - | - | -
Phosphatidylcholine cholinephosphohydrolase | H2O_H2O + Phosphatidylcholine_C10H18NO8PR2 => 1,2-Diacyl-sn-glycerol_C5H6O5R2 + Choline phosphate_C5H15NO4P | several | - | - | -
S-adenosyl-L-methionine:1,2-diacyl-sn-glycerol 3-amino-3-carboxypropyltransferase | S-Adenosyl-L-methionine_C15H22N6O5S + 1,2-Diacyl-sn-glycerol_C5H6O5R2 => 5'-Methylthioadenosine_C11H15N5O3S + Diacylglycerylhomoserine_C9H13NO7R2 | several | - | PICST_32640 | -
CDPethanolamine:1,2-diacylglycerol ethanolaminephosphotransferase | 1,2-Diacyl-sn-glycerol_C5H6O5R2 + CDP-ethanolamine_C11H20N4O11P2 => CMP_C9H14N3O8P + Phosphatidylethanolamine_C7H12NO8PR2 | several | - | PICST_40464 | -
Phosphatidylethanolamine ethanolaminephosphohydrolase | H2O_H2O + Phosphatidylethanolamine_C7H12NO8PR2 => Ethanolamine phosphate_C2H8NO4P + 1,2-Diacyl-sn-glycerol_C5H6O5R2 | several | - | - | -
CTP:ethanolamine-phosphate cytidylyltransferase | CTP_C9H16N3O14P3 + Ethanolamine phosphate_C2H8NO4P => Diphosphate_P2H4O7 + CDP-ethanolamine_C11H20N4O11P2 | several | - | PICST_76493 | -
CTP:phosphatidate cytidyltransferase | CTP_C9H16N3O14P3 + 1,2-Diacyl-sn-glycerol 3-phosphate_C5H7O8PR2 <=> Diphosphate_P2H4O7 + CDP-diacylglycerol_C14H19N3O15P2R2 | several | - | PICST_78259 | -
CDP-diacylglycerol:phosphatidylglycerol 3-phosphatidyltransferase | CDP-diacylglycerol_C14H19N3O15P2R2 + Phosphatidylglycerol_C8H13O10PR2 => CMP_C9H14N3O8P + Cardiolipin_C13H18O17P2R4 | several | - | PICST_52642 | -
Hydrolases | H2O_H2O + Cardiolipin_C13H18O17P2R4 => 0.1265 (9Z,12Z,15Z)-Octadecatrienoic acid_C18H30O2 + 0.167 Hexadecanoic acid_C16H32O2 + 0.0305 Octadecanoic acid_C18H36O2 + 0.3415 (9Z)-Octadecenoic acid_C18H34O2 + 0.293 (9Z,12Z)-Octadecadienoic acid_C18H32O2 + Monolysocardiolipin_C12H19O16P2R3 | several | - | PICST_46178 | -
Acyltransferases | 0.167 Palmitoyl-CoA_C37H66N7O17P3S + 0.3415 (9Z)-Octadecenoyl-CoA_C39H68N7O17P3S + 0.293 (9Z,12Z)-Octadecadienoyl-CoA_C39H66N7O17P3S + 0.1265 (9Z,12Z,15Z)-Octadecatrienoyl-CoA_C39H64N7O17P3S + 0.0305 Stearoyl-CoA_C39H70N7O17P3S + Monolysocardiolipin_C12H19O16P2R3 => CoA_C21H36N7O16P3S + Cardiolipin_C13H18O17P2R4 | several | - | PICST_89421 | -
acyl-CoA:1-acyl-sn-glycero-3-phosphoglycerol O-acyltransferase | 0.167 Palmitoyl-CoA_C37H66N7O17P3S + 0.3415 (9Z)-Octadecenoyl-CoA_C39H68N7O17P3S + 0.293 (9Z,12Z)-Octadecadienoyl-CoA_C39H66N7O17P3S + 0.1265 (9Z,12Z,15Z)-Octadecatrienoyl-CoA_C39H64N7O17P3S + 0.0305 Stearoyl-CoA_C39H70N7O17P3S + 1-Acyl-sn-glycero-3-phosphoglycerol_C7H14O9PR <=> CoA_C21H36N7O16P3S + Phosphatidylglycerol_C8H13O10PR2 | several | - | PICST_20287 or PICST_80911 | -
Phosphatidylglycerol cholinephosphohydrolase | H2O_H2O + Phosphatidylglycerol_C8H13O10PR2 => sn-Glycerol 3-phosphate_C3H9O6P + 1,2-Diacyl-sn-glycerol_C5H6O5R2 | several | - | - | -
1-acyl-sn-glycero-3-phosphoglycerol O-acyltransferase | sn-Glycerol 3-phosphate_C3H9O6P + 1-Acyl-sn-glycerol 3-phosphate_C4H8O7PR => Orthophosphate_H3PO4 + 1-Acyl-sn-glycero-3-phosphoglycerol_C7H14O9PR | several | - | - | -
1-Phosphatidyl-D-myo-inositol inositolphosphohydrolase | H2O_H2O + 1-Phosphatidyl-D-myo-inositol_C11H17O13PR2 <=> 1,2-Diacyl-sn-glycerol_C5H6O5R2 + Inositol 1-phosphate_C6H13O9P | several | - | PICST_70308 | -
CTP:ethanolamine-phosphate cytidylyltransferase | CTP_C9H16N3O14P3 + Ethanolamine phosphate_C2H8NO4P => Diphosphate_P2H4O7 + CDP-ethanolamine_C11H20N4O11P2 | several | - | PICST_76493 | -
Phosphatidylethanolamine phosphatidohydrolase | H2O_H2O + Phosphatidylethanolamine_C7H12NO8PR2 => Ethanolamine_C2H7NO + 1,2-Diacyl-sn-glycerol 3-phosphate_C5H7O8PR2 | several | - | PICST_81277 | -
ATP:ethanolamine O-phosphotransferase | ATP_C10H16N5O13P3 + Ethanolamine_C2H7NO => ADP_C10H15N5O10P2 + Ethanolamine phosphate_C2H8NO4P | several | - | PICST_28965 and PICST_59919 | -
1,2-Diacyl-sn-glycerol 3-phosphate phosphohydrolase | H2O_H2O + 1,2-Diacyl-sn-glycerol 3-phosphate_C5H7O8PR2 => Orthophosphate_H3PO4 + 1,2-Diacyl-sn-glycerol_C5H6O5R2 | several | - | - | -
CTP:choline-phosphate cytidylyltransferase | CTP_C9H16N3O14P3 + Choline phosphate_C5H15NO4P => Diphosphate_P2H4O7 + CDP-choline_C14H26N4O11P2 | several | - | PICST_31198 | -
Phosphatidylcholine phosphatidohydrolase | H2O_H2O + Phosphatidylcholine_C10H18NO8PR2 => Choline_C5H14NO + 1,2-Diacyl-sn-glycerol 3-phosphate_C5H7O8PR2 | several | - | PICST_81277 | -
LPCAT | 0.167 Palmitoyl-CoA_C37H66N7O17P3S + 0.3415 (9Z)-Octadecenoyl-CoA_C39H68N7O17P3S + 0.293 (9Z,12Z)-Octadecadienoyl-CoA_C39H66N7O17P3S + 0.1265 (9Z,12Z,15Z)-Octadecatrienoyl-CoA_C39H64N7O17P3S + 0.0305 Stearoyl-CoA_C39H70N7O17P3S + 1-Acyl-sn-glycero-3-phosphocholine_C9H20NO7PR => CoA_C21H36N7O16P3S + Phosphatidylcholine_C10H18NO8PR2 | several | - | PICST_61839 | -
Phosphatidylglycerophosphate phosphohydrolase | H2O_H2O + Phosphatidylglycerophosphate_C8H14O13P2R2 => Orthophosphate_H3PO4 + Phosphatidylglycerol_C8H13O10PR2 | several | - | - | -
LPEAT | 0.167 Palmitoyl-CoA_C37H66N7O17P3S + 0.3415 (9Z)-Octadecenoyl-CoA_C39H68N7O17P3S + 0.293 (9Z,12Z)-Octadecadienoyl-CoA_C39H66N7O17P3S + 0.1265 (9Z,12Z,15Z)-Octadecatrienoyl-CoA_C39H64N7O17P3S + 0.0305 Stearoyl-CoA_C39H70N7O17P3S + 1-Acyl-sn-glycero-3-phosphoethanolamine_C6H13NO7PR => CoA_C21H36N7O16P3S + Phosphatidylethanolamine_C7H12NO8PR2 | several | - | PICST_61839 | -
Acyl-CoA:glycerone-phosphate O-acyltransferase | Glycerone phosphate_C3H7O6P + 0.167 Palmitoyl-CoA_C37H66N7O17P3S + 0.3415 (9Z)-Octadecenoyl-CoA_C39H68N7O17P3S + 0.293 (9Z,12Z)-Octadecadienoyl-CoA_C39H66N7O17P3S + 0.1265 (9Z,12Z,15Z)-Octadecatrienoyl-CoA_C39H64N7O17P3S + 0.0305 Stearoyl-CoA_C39H70N7O17P3S => CoA_C21H36N7O16P3S + Acylglycerone phosphate_C4H6O7PR | several | - | PICST_45343 or PICST_81897 | -
1-acylglycerone phosphate reductase | H+_H + NADPH_C21H30N7O17P3 + Acylglycerone phosphate_C4H6O7PR => NADP+_C21H29N7O17P3 + 1-Acyl-sn-glycerol 3-phosphate_C4H8O7PR | several | - | PICST_54648 or PICST_85576 | -
sn-Glycero-3-phosphoethanolamine glycerophosphohydrolase | H2O_H2O + sn-glycero-3-Phosphoethanolamine_C5H14NO6P => Ethanolamine_C2H7NO + sn-Glycerol 3-phosphate_C3H9O6P | several | - | PICST_35844 | -
Phsophatidyl-L-serine carboxy-lyase | Phosphatidylserine_C8H12NO10PR2 => CO2_CO2 + Phosphatidylethanolamine_C7H12NO8PR2 | several | - | PICST_32693 | -
sn-Glycerol-3-phosphate:NAD+ 2-oxidoreductase | H+_H + NADH_C21H29N7O14P2 + Glycerone phosphate_C3H7O6P => NAD+_C21H28N7O14P2 + sn-Glycerol 3-phosphate_C3H9O6P | several | - | PICST_90446 | -
sn-Glycerol-3-phosphate:(acceptor) 2-oxidoreductase | FAD_C27H33N9O15P2 + sn-Glycerol 3-phosphate_C3H9O6P => FADH2_C27H35N9O15P2 + Glycerone phosphate_C3H7O6P | several | - | PICST_68764 | -